# Cardiolipin Biosynthesis CL(18:1(11Z)/18:2(9Z,12Z)/18:3(9Z,12Z,15Z)/22:1(13Z)) (SMP0099608, PW100631)

Organism: Drosophila melanogaster
Category: Metabolite Pathway / Metabolic

## Reactions
1. NADH + Dihydroxyacetone phosphate + Hydrogen Ion => NAD + Glycerol 3-phosphate; catalyst: Glycerol-3-phosphate dehydrogenase [NAD(+)], cytoplasmic (Gpdh)
2. Glycerol 3-phosphate + cis-Vaccenoyl-CoA => Coenzyme A + LPA(18:1(11Z)/0:0); catalyst: BcDNA.GH07066 (mino)
3. Linoleoyl-CoA + LPA(18:1(11Z)/0:0) => Coenzyme A + PA(18:1(11Z)/18:2(9Z,12Z)); catalyst: 1-acyl-sn-glycerol-3-phosphate acyltransferase (Agpat1)
4. Transport: PA(18:1(11Z)/18:2(9Z,12Z)) [Mitochondrial Outer Membrane] => PA(18:1(11Z)/18:2(9Z,12Z)) [Mitochondrial Inner Membrane]
5. PA(18:1(11Z)/18:2(9Z,12Z)) + Cytidine triphosphate => CDP-DG(18:1(11Z)/18:2(9Z,12Z)) + Pyrophosphate; catalyst: Phosphatidate cytidylyltransferase (CdsA-RA); EC 2.7.7.41
6. CDP-DG(18:1(11Z)/18:2(9Z,12Z)) + Glycerol 3-phosphate => Cytidine monophosphate + PGP(18:1(11Z)/18:2(9Z,12Z)); catalyst: CDP-diacylglycerol--glycerol-3-phosphate 3-phosphatidyltransferase (PL D); EC 2.7.8.5
7. PGP(18:1(11Z)/18:2(9Z,12Z)) + Water => PG(18:1(11Z)/18:2(9Z,12Z)) + Phosphate; catalyst: Phosphatidylglycerophosphatase and protein-tyrosine phosphatase 1 (PTPMT1)
8. CDP-DG(18:3(9Z,12Z,15Z)/22:1(13Z)) + PG(18:1(11Z)/18:2(9Z,12Z)) => Cytidine monophosphate + CL(18:1(11Z)/18:2(9Z,12Z)/18:3(9Z,12Z,15Z)/22:1(13Z)); catalyst: Probable cardiolipin synthase (CMP-forming) (CLS)

## Linked pathways
Glycolysis via Dihydroxyacetone phosphate

## Proteins
Phosphatidate cytidylyltransferase (CdsA-RA, B6IDT4); BcDNA.GH07066 (mino, Q9Y137); 1-acyl-sn-glycerol-3-phosphate acyltransferase (Agpat1, Q9VYJ4); Glycerol-3-phosphate dehydrogenase [NAD(+)], cytoplasmic (Gpdh, Q9VML0); CDP-diacylglycerol--glycerol-3-phosphate 3-phosphatidyltransferase (PL D, Q9VE36); Phosphatidylglycerophosphatase and protein-tyrosine phosphatase 1 (PTPMT1, Q9VCI6); Probable cardiolipin synthase (CMP-forming) (CLS, Q9VBN4)

## Metabolites
CDP-DG(18:1(11Z)/18:2(9Z,12Z)); CDP-DG(18:3(9Z,12Z,15Z)/22:1(13Z)); CL(18:1(11Z)/18:2(9Z,12Z)/18:3(9Z,12Z,15Z)/22:1(13Z)); Coenzyme A; Cytidine monophosphate; Cytidine triphosphate; Dihydroxyacetone phosphate; Glycerol 3-phosphate; Hydrogen Ion; LPA(18:1(11Z)/0:0); Linoleoyl-CoA; NAD; NADH; PA(18:1(11Z)/18:2(9Z,12Z)); PG(18:1(11Z)/18:2(9Z,12Z)); PGP(18:1(11Z)/18:2(9Z,12Z)); Phosphate; Pyrophosphate; Water; cis-Vaccenoyl-CoA

## Description
Cardiolipin (CL) is an important component of the inner mitochondrial membrane where it constitutes about 20% of the total lipid composition. It is essential for the optimal function of numerous enzymes that are involved in mitochondrial energy metabolism (Wikipedia). Cardiolipin biosynthesis occurs mainly in the mitochondria, but there also exists an alternative synthesis route for CDP-diacylglycerol that takes place in the endoplasmic reticulum. This second route may supplement this pathway. All membrane-localized enzymes are coloured dark green in the image. First, dihydroxyacetone phosphate (or glycerone phosphate) from glycolysis is used by the cytosolic enzyme glycerol-3-phosphate dehydrogenase [NAD(+)] to synthesize sn-glycerol 3-phosphate. Second, the mitochondrial outer membrane enzyme glycerol-3-phosphate acyltransferase esterifies an acyl-group to the sn-1 position of sn-glycerol 3-phosphate to form 1-acyl-sn-glycerol 3-phosphate (lysophosphatidic acid or LPA). Third, the enzyme 1-acyl-sn-glycerol-3-phosphate acyltransferase converts LPA into phosphatidic acid (PA or 1,2-diacyl-sn-glycerol 3-phosphate) by esterifying an acyl-group to the sn-2 position of the glycerol backbone. PA is then transferred to the inner mitochondrial membrane to continue cardiolipin synthesis. Fourth, magnesium-dependent phosphatidate cytidylyltransferase catalyzes the conversion of PA into CDP-diacylglycerol. Fifth, CDP-diacylglycerol--glycerol-3-phosphate 3-phosphatidyltransferase synthesizes phosphatidylglycerophosphate (PGP). Sixth, phosphatidylglycerophosphatase and protein-tyrosine phosphatase dephosphorylates PGP to form phosphatidylglycerol (PG). Last, cardiolipin synthase catalyzes the synthesis of cardiolipin by transferring a phosphatidyl group from a second CDP-diacylglycerol to PG. It requires a divalent metal cation cofactor.

## References
PMID 21676256, PMID 22409430, PMID 21985965, PMID 10731132, PMID 12537568, PMID 12537572